Sulfur metabolism - Streptomyces sp. Mg1
KEGG pathway strm00920
Organism: Streptomyces sp. Mg1 (Prokaryotes > Bacteria > Actinomycetota > Streptomyces)
The steps and any description are KEGG's general ones. This genome's genes are matched to them by orthology.
Class: Metabolism > Energy metabolism

Sulfur is an essential element for life and the metabolism of organic sulfur compounds plays an important role in the global sulfur cycle. Sulfur occurs in various oxidation states ranging from +6 in sulfate to -2 in sulfide (H2S). Sulfate reduction can occur in both an energy consuming assimilatory pathway and an energy producing dissimilatory pathway. The assimilatory pathway, which is found in a wide range of organisms, produces reduced sulfur compounds for the biosynthesis of S-containing amino acids and does not lead to direct excretion of sulfide. In the dissimilatory pathway, which is restricted to obligatory anaerobic bacterial and archaeal lineages, sulfate (or sulfur) is the terminal electron acceptor of the respiratory chain producing large quantities of inorganic sulfide. Both pathways start from the activation of sulfate by reaction with ATP to form adenylyl sulfate (APS). In the assimilatory pathway APS is converted to 3'-phosphoadenylyl sulfate (PAPS) and then reduced to sulfite, and sulfite is further reduced to sulfide by the assimilatory sulfite reductase. In the dissimilatory pathway APS is directly reduced to sulfite, and sulfite is further reduced to sulfide by the dissimilatory sulfite reductase. The capacity for oxidation of sulfur is quite widespread among bacteria and archaea, comprising phototrophs and chemolithoautotrophs. The SOX (sulfur-oxidation) system is a well-known sulfur oxidation pathway and is found in both photosynthetic and non-photosynthetic sulfur-oxidizing bacteria. Green sulfur bacteria and purple sulfur bacteria carry out anoxygenic photosynthesis with reduced sulfur compounds such as sulfide and elemental sulfur, as well as thiosulfate (in some species with the SOX system), as the electron donor for photoautotrophic growth. In some chemolithoautotrophic sulfur oxidizers (such as Thiobacillus denitrificans), it has been suggested that dissimilatory sulfur reduction enzymes operate in the reverse direction, forming a sulfur oxidation pathway from sulfite to APS and then to sulfate.

Assimilatory sulfate reduction, sulfate => H2S (module M00176, complete in this genome)
(1) Sulfate <=> Adenylyl sulfate. ATP + Sulfate <=> Diphosphate + Adenylyl sulfate (R00529, EC 2.7.7.4). Catalysed by sulfate adenylyltransferase subunit 1: M444_26765; sulfate adenylyltransferase subunit 2: M444_26770.
(2) Adenylyl sulfate => 3'-Phosphoadenylyl sulfate. ATP + Adenylyl sulfate <=> ADP + 3'-Phosphoadenylyl sulfate (R00509, EC 2.7.1.25). Catalysed by adenylylsulfate kinase: M444_26775.
(3) 3'-Phosphoadenylyl sulfate => Sulfite. Thioredoxin + 3'-Phosphoadenylyl sulfate <=> Thioredoxin disulfide + Sulfite + Adenosine 3',5'-bisphosphate (R02021, EC 1.8.4.8). Catalysed by phosphoadenosine phosphosulfate reductase: M444_26780.
(4) Sulfite <=> Hydrogen sulfide. Hydrogen sulfide + 3 NADP+ + 3 H2O <=> Sulfite + 3 NADPH + 3 H+ (R00858, EC 1.8.1.2). Catalysed by sulfite reductase (NADPH) flavoprotein alpha-component: M444_28785. Alternatively: Hydrogen sulfide + 6 Oxidized ferredoxin + 3 H2O <=> Sulfite + 6 Reduced ferredoxin + 6 H+ (R00859, EC 1.8.7.1). Catalysed by sulfite reductase (ferredoxin): M444_26790.

Cysteine biosynthesis, serine => cysteine (module M00021, complete in this genome)
(1) L-Serine => O-Acetyl-L-serine. L-Serine + Acetyl-CoA <=> O-Acetyl-L-serine + CoA (R00586, EC 2.3.1.30). Catalysed by serine O-acetyltransferase: M444_37785.
(2) O-Acetyl-L-serine + Hydrogen sulfide => L-Cysteine. O-Acetyl-L-serine + Hydrogen sulfide <=> L-Cysteine + Acetate (R00897, EC 2.5.1.47). Catalysed by cysteine synthase: M444_06355, M444_37675, M444_37790.

Further reactions
- Thiosulfate => Tetrathionate. 2 Thiosulfate + Decylubiquinone <=> Tetrathionate + Decylubiquinol (R07177, EC 1.8.5.2). Catalysed by thiosulfate dehydrogenase (quinone) large subunit: M444_15685, M444_21110.
- O-Succinyl-L-homoserine + Hydrogen sulfide => Succinate + L-Homocysteine. O-Succinyl-L-homoserine + Hydrogen sulfide <=> L-Homocysteine + Succinate (R01288, EC 2.5.1.48). Catalysed by cystathionine gamma-synthase: M444_21730.
- Thiosulfate => Sulfite. Thiosulfate + Cyanide ion <=> Sulfite + Thiocyanate (R01931, EC 2.8.1.1). Catalysed by thiosulfate/3-mercaptopyruvate sulfurtransferase: M444_16535, M444_23265, M444_25845.
- Alkanesulfonate => Sulfite. Alkanesulfonate + Reduced FMN + Oxygen <=> Aldehyde + FMN + Sulfite + H2O (R07210, EC 1.14.14.5). Catalysed by FMN reductase: M444_02680, M444_26155.
- Methanesulfonic acid => Sulfite. Methanesulfonic acid + Reduced FMN + Oxygen <=> FMN + Sulfite + H2O + Formaldehyde (R10206, EC 1.14.14.34, 1.14.14.5). Catalysed by FMN reductase: M444_02680, M444_26155.

Other genes on the map
- M444_26750: sulfate ABC transporter permease [K15554]
- M444_26755: sulfate ABC transporter ATP-binding protein [K15555; EC 7.6.2.14]
- M444_26760: sulfate ABC transporter substrate-binding protein [K15553]

Compounds on the reference map, across all species
Acetate; Succinate; 3'-Phosphoadenylyl sulfate; Adenosine 3',5'-bisphosphate; Sulfate; L-Serine; L-Methionine; Acetaldehyde; Sulfur; Sulfite; L-Cysteine; L-Homocysteine; Adenylyl sulfate; Taurine; L-Homoserine; Hydrogen sulfide; Thiosulfate; Methanethiol; Acrylic acid; Dimethyl sulfide; Propenoyl-CoA; O-Acetyl-L-serine; 3-Hydroxypropanoate; O-Succinyl-L-homoserine; 4-Methylthio-2-oxobutanoic acid; Trithionate; Tetrathionate; S-Methyl-L-methionine; 2-(Methylthio)ethanesulfonate; S,S-Dimethyl-beta-propiothetin; 3-(Methylthio)propanoate; Dimethyl sulfone; Dimethyl sulfoxide; Methanesulfonic acid; Alkanesulfonate; S-Sulfanylglutathione; Polysulfide; 3-(Methylthio)propanoyl-CoA; 3-(Methylthio)acryloyl-CoA; (2R)-2-Hydroxy-4-(methylsulfanyl)butanoate; (2R)-4-(Dimethylsulfaniumyl)-2-hydroxybutanoate; Protein-trisulfide; 3-Aminopropyl(dimethyl)sulfanium; 3-Dimethylsulfoniopropionaldehyde

Modules complete in this genome
- Cysteine biosynthesis, serine => cysteine (M00021)
- Assimilatory sulfate reduction, sulfate => H2S (M00176)

Related pathways
- Glycine, serine and threonine metabolism; Cysteine and methionine metabolism; Propanoate metabolism; Methane metabolism; Other carbon fixation pathways
